Carbon fixation in photosynthetic organisms in Clostridium cellulolyticum (strain ATCC 35319 / DSM 5812 / JCM 6584 / H10)
Subsystem of Path2Models BMID000000140414, a genome-scale metabolic model of Clostridium cellulolyticum (strain ATCC 35319 / DSM 5812 / JCM 6584 / H10). It holds 19 reactions and 25 genes.
The model assigns no subsystems; reactions are grouped by the KEGG pathway of their KEGG reaction, so a group may be only a fragment of its pathway. Arrows are two-way because the pipeline did not curate directions.

- D-fructofuranose 1,6-bisphosphate(4-) <=> D-glyceraldehyde 3-phosphate + glycerone phosphate in the intracellular. D-fructose-1,6-bisphosphate D-glyceraldehyde-3-phosphate-lyase (glycerone-phosphate-forming) (EC 4.1.2.13), encoded by Ccel_2222 or Ccel_2373 or MetaCyc_GJET_2268_MONOMER.
- H(+) + NADH(2-) + 3-phosphonato-D-glyceroyl phosphate(4-) <=> D-glyceraldehyde 3-phosphate + NAD(+) + phosphate in the intracellular. D-glyceraldehyde-3-phosphate:NAD+ oxidoreductase (phosphorylating) (EC 1.2.1.12, 1.2.1.13, 1.2.1.59), encoded by Ccel_2275 or MetaCyc_GJET_2321_MONOMER.
- glycerone phosphate <=> D-glyceraldehyde 3-phosphate in the intracellular. D-glyceraldehyde-3-phosphate aldose-ketose-isomerase (EC 5.3.1.1), encoded by Ccel_2260 or MetaCyc_GJET_2306_MONOMER.
- sedoheptulose 7-phosphate(2-) + D-glyceraldehyde 3-phosphate <=> D-xylulose 5-phosphate(2-) + D-ribose 5-phosphate in the intracellular. Sedoheptulose-7-phosphate:D-glyceraldehyde-3-phosphate glycolaldehyde transferase (EC 2.2.1.1), encoded by Ccel_3415 or MetaCyc_GJET_3486_MONOMER or MetaCyc_GJET_3524_MONOMER.
- D-ribulose 5-phosphate(2-) <=> D-ribose 5-phosphate in the intracellular. D-ribose-5-phosphate aldose-ketose-isomerase (EC 5.3.1.20, 5.3.1.6), encoded by Ccel_0259 or Ccel_1640.
- D-xylulose 5-phosphate(2-) <=> D-ribulose 5-phosphate(2-) in the intracellular. D-Ribulose-5-phosphate 3-epimerase (EC 5.1.3.1), encoded by Ccel_1537 or MetaCyc_GJET_1573_MONOMER.
- D-xylulose 5-phosphate(2-) + D-erythrose 4-phosphate(2-) <=> D-glyceraldehyde 3-phosphate + beta-D-fructofuranose 6-phosphate(2-) in the intracellular. D-Fructose 6-phosphate:D-glyceraldehyde-3-phosphate glycolaldehyde transferase (EC 2.2.1.1), encoded by Ccel_3415 or MetaCyc_GJET_3486_MONOMER or MetaCyc_GJET_3524_MONOMER.
- H(+) + 3-phosphonato-D-glyceroyl phosphate(4-) + NADPH <=> NADP(+) + D-glyceraldehyde 3-phosphate + phosphate in the intracellular. D-glyceraldehyde-3-phosphate:NADP+ oxidoreductase (phosphorylating) (EC 1.2.1.13, 1.2.1.59), encoded by Ccel_2275 or MetaCyc_GJET_2321_MONOMER.
- H2O + acetyl phosphate(2-) + D-glyceraldehyde 3-phosphate <=> D-xylulose 5-phosphate(2-) + phosphate in the intracellular. D-Xylulose 5-phosphate D-glyceraldehyde-3-phosphate-lyase (adding phosphate; acetyl-phosphate-forming) (EC 4.1.2.22, 4.1.2.9), no gene assigned.
- CO(2) + pyruvate + NADPH <=> NADP(+) + (S)-malate in the intracellular. (S)-Malate:NADP+ oxidoreductase(oxaloacetate-decarboxylating) (EC 1.1.1.38, 1.1.1.39, 1.1.1.40, 4.1.1.3), encoded by MetaCyc_GJET_141_MONOMER.
- NAD(+) + (S)-malate <=> NADH(2-) + CO(2) + pyruvate in the intracellular. (S)-malate:NAD+ oxidoreductase (decarboxylating) (EC 1.1.1.38, 1.1.1.39, 1.1.1.40, 4.1.1.3), encoded by Ccel_0138 or MetaCyc_GJET_141_MONOMER.
- CO(2) + ADP + phosphoenolpyruvate <=> ATP + oxaloacetate in the intracellular. ATP:oxaloacetate carboxy-lyase (transphosphorylating;phosphoenolpyruvate-forming) (EC 4.1.1.49), encoded by Ccel_0212 or MetaCyc_GJET_216_MONOMER.
- oxaloacetate + L-glutamate <=> 2-oxoglutarate + L-aspartate(1-) in the intracellular. L-Aspartate:2-oxoglutarate aminotransferase (EC 2.6.1.1), encoded by Ccel_1965 or MetaCyc_GJET_2010_MONOMER.
- pyruvate + L-glutamate <=> 2-oxoglutarate + L-alanine zwitterion in the intracellular. L-Alanine:2-oxoglutarate aminotransferase (EC 2.6.1.2), encoded by Ccel_1965 or MetaCyc_GJET_2254_MONOMER.
- H(+) + oxaloacetate + phosphate <=> CO(2) + H2O + phosphoenolpyruvate in the intracellular. phosphate:oxaloacetate carboxy-lyase (adding phosphate;phosphoenolpyruvate-forming) (EC 4.1.1.31), encoded by Ccel_0212.
- H(+) + NADH(2-) + oxaloacetate <=> NAD(+) + (S)-malate in the intracellular. (S)-malate:NAD+ oxidoreductase (EC 1.1.1.299, 1.1.1.37, 1.1.1.38), encoded by MetaCyc_GJET_140_MONOMER.
- H2O + D-fructofuranose 1,6-bisphosphate(4-) <=> beta-D-fructofuranose 6-phosphate(2-) + phosphate in the intracellular. D-Fructose-1,6-bisphosphate 1-phosphohydrolase (EC 3.1.3.11), encoded by Ccel_2223 or Ccel_2612 or MetaCyc_GJET_2253_MONOMER.
- D-erythrose 4-phosphate(2-) + glycerone phosphate <=> sedoheptulose 1,7-bisphosphate(4-) in the intracellular. Sedoheptulose 1,7-bisphosphate D-glyceraldehyde-3-phosphate-lyase (EC 4.1.2.-, 4.1.2.13), encoded by Ccel_2222 or Ccel_2373.
- 3-phosphonato-D-glyceroyl phosphate(4-) + ADP <=> 3-phospho-D-glycerate + ATP in the intracellular. ATP:3-phospho-D-glycerate 1-phosphotransferase (EC 2.7.2.3), encoded by Ccel_2260 or MetaCyc_GJET_2306_MONOMER.